Path2Models BMID000000140743: Fatty acid elongation
Organism: Cellulomonas flavigena (strain ATCC 482 / DSM 20109 / NCIB 8073 / NRS 134)
14 reactions and 7 genes.
The model assigns no subsystems; reactions are grouped by the KEGG pathway of their KEGG reaction, so a group may be only a fragment of its pathway. Arrows are two-way because the pipeline did not curate directions.

1. butanoyl-CoA:acetyl-CoA C-butanoyltransferase, EC 2.3.1.155, 2.3.1.16, 2.3.1.9
   CoA + 3-oxohexanoyl-CoA ⇌ acetyl-CoA(4-) + butanoyl-CoA  (intracellular)
   Genes: Cfla_2937 or Cfla_1725

2. Hexanoyl-CoA:acetyl-CoA C-acyltransferase, EC 2.3.1.155, 2.3.1.16, 2.3.1.9
   CoA + 3-oxooctanoyl-CoA ⇌ acetyl-CoA(4-) + hexanoyl-CoA  (intracellular)
   Genes: Cfla_1725

3. Octanoyl-CoA:acetyl-CoA C-acyltransferase, EC 2.3.1.155, 2.3.1.16, 2.3.1.9
   CoA + 3-oxodecanoyl-CoA ⇌ acetyl-CoA(4-) + octanoyl-CoA(4-)  (intracellular)
   Genes: Cfla_1725

4. Decanoyl-CoA:acetyl-CoA C-acyltransferase, EC 2.3.1.155, 2.3.1.16, 2.3.1.9
   CoA + 3-oxolauroyl-CoA ⇌ acetyl-CoA(4-) + decanoyl-CoA  (intracellular)
   Genes: Cfla_1725

5. Lauroyl-CoA:acetyl-CoA C-acyltransferase, EC 2.3.1.155, 2.3.1.16, 2.3.1.9
   CoA + 3-oxotetradecanoyl-CoA ⇌ acetyl-CoA(4-) + lauroyl-CoA(4-)  (intracellular)
   Genes: Cfla_1725

6. myristoyl-CoA:acetylCoA C-myristoyltransferase, EC 2.3.1.155, 2.3.1.16, 2.3.1.9
   CoA + 3-oxopalmitoyl-CoA(4-) ⇌ acetyl-CoA(4-) + myristoyl-CoA(4-)  (intracellular)
   Genes: Cfla_1725

7. trans-Tetradec-2-enoyl-CoA reductase, EC 1.3.1.38, 1.3.1.8
   H(+) + NADPH + trans-tetradec-2-enoyl-CoA ⇌ myristoyl-CoA(4-) + NADP(+)  (intracellular)
   Genes: Cfla_2935

8. hexadecanoyl-CoA:NADP+ trans-2-oxidoreductase, EC 1.3.1.38, 1.3.1.8
   H(+) + (E)-hexadec-2-enoyl-CoA + NADPH ⇌ NADP(+) + palmitoyl-CoA  (intracellular)
   Genes: Cfla_2935

9. trans-Dodec-2-enoyl-CoA reductase, EC 1.3.1.38, 1.3.1.8
   H(+) + NADPH + trans-dodec-2-enoyl-CoA(4-) ⇌ lauroyl-CoA(4-) + NADP(+)  (intracellular)
   Genes: Cfla_2935

10. trans-Dec-2-enoyl-CoA reductase, EC 1.3.1.38, 1.3.1.8
   H(+) + trans-dec-2-enoyl-CoA + NADPH ⇌ decanoyl-CoA + NADP(+)  (intracellular)
   Genes: Cfla_2935

11. trans-Oct-2-enoyl-CoA reductase, EC 1.3.1.38, 1.3.1.8
   H(+) + NADPH + trans-oct-2-enoyl-CoA ⇌ octanoyl-CoA(4-) + NADP(+)  (intracellular)
   Genes: Cfla_2935

12. trans-Hex-2-enoyl-CoA reductase, EC 1.3.1.38, 1.3.1.8
   H(+) + NADPH + trans-hex-2-enoyl-CoA ⇌ NADP(+) + hexanoyl-CoA  (intracellular)
   Genes: Cfla_2935

13. Palmitoyl-CoA hydrolase, EC 3.1.2.2, 3.1.2.22
   H2O + palmitoyl-CoA ⇌ H(+) + palmitate + CoA  (intracellular)
   Genes: Cfla_1358 or Cfla_1185 or Cfla_1398 or Cfla_2070

14. (S)-Hydroxydecanoyl-CoA hydro-lyase, EC 4.2.1.17, 4.2.1.74
   H2O + trans-dec-2-enoyl-CoA ⇌ (S)-3-hydroxydecanoyl-CoA  (intracellular)

Genes: Cfla_2937, Cfla_1725, Cfla_1358, Cfla_1185, Cfla_1398, Cfla_2070, Cfla_2935